Path2Models BMID000000140517: Biosynthesis of ansamycins
Organism: Polynucleobacter necessarius subsp. necessarius (strain STIR1)
1 reaction and 1 gene.
The model assigns no subsystems; reactions are grouped by the KEGG pathway of their KEGG reaction, so a group may be only a fragment of its pathway. Arrows are two-way because the pipeline did not curate directions.

- sedoheptulose 7-phosphate(2-) + 1-deoxy-1-imino-D-erythrose 4-phosphate <-> 3-amino-3-deoxy-D-fructose 6-phosphate + D-ribose 5-phosphate in the intracellular. sedoheptulose-7-phosphate:D-glyceraldehyde-3-phosphate glycolaldehydetransferase (EC 2.2.1.-, 2.2.1.1), encoded by Pnec_0249.